Galactose metabolism in Listeria monocytogenes
Subsystem of Listeria_monocytogenes_SLCC_2378 (opencobra/cobratoolbox), a genome-scale metabolic model of Listeria monocytogenes. It holds 7 reactions and 6 genes.

1. Galactitol-1-phosphate dehydrogenase, EC 1.1.1.251, 1.1.1.
   Galactitol 1-phosphate + NAD+ <=> H+ + NADH + D-Tagatose 6-phosphate  (cytosol)
   Genes: 879088.6.peg.537 or 879088.6.peg.2678 or 879088.6.peg.2679

2. b-galactosidase, EC 3.2.1.108, 3.2.1.23
   H2O + Lactose => D-Galactose + D-glucose  (cytosol)

3. Galactokinase
   ATP + D-Galactose => ADP + (2R,3R,4S,5R,6R)-3,4,5-trihydroxy-6-(hydroxymethyl)oxan-2-yl phosphate + H+  (cytosol)

4. UDPglucose-Hexose-1-Phosphate Uridylyltransferase, EC 2.7.7.12
   (2R,3R,4S,5R,6R)-3,4,5-trihydroxy-6-(hydroxymethyl)oxan-2-yl phosphate + UDPglucose <=> D-Glucose 1-phosphate + UDP-D-galactose(2-)  (cytosol)

5. UTP-Glucose-1-Phosphate Uridylyltransferase
   D-Glucose 1-phosphate + H+ + UTP <=> Diphosphate + UDPglucose  (cytosol)
   Genes: 879088.6.peg.1105

6. UDPglucose 4-Epimerase, EC 5.1.3.2
   UDPglucose <=> UDP-D-galactose(2-)  (cytosol)
   Genes: 879088.6.peg.2485

7. Tagatose-bisphosphate aldolase, EC 4.1.2.40
   D-Tagatose 1,6-biphosphate <=> Dihydroxyacetone phosphate + Glyceraldehyde 3-phosphate  (cytosol)
   Genes: 879088.6.peg.2165